One subsystem of Unconfirmed_Organism:_Genus_species_SEED_model (diCenzo-GC/M14_genome_analyses), a genome-scale metabolic model of an organism or community that the file does not name: 3 reactions and 5 genes.
The model file names no subsystems; reactions are grouped by the subsystem or pathway that their identifiers have in BiGG, VMH, KEGG or MetaCyc, so a group may be only a fragment of its pathway.

reaction | equation | compartment | EC | gene rule | PMID
dTDP-4-amino-4,6-dideoxy-D-glucose:2-oxoglutarate aminotransferase | 2-Oxoglutarate + dTDP-4-amino-4,6-dideoxy-D-glucose <=> L-Glutamate + dTDP-4-oxo-6-deoxy-D-glucose | cytosol_0 | 2.6.1.33 | BLJAPNOD_06217 | -
dTDP-4-oxo-2,6-dideoxy-D-glucose 3,5-epimerase | dTDP-4-oxo-2,6-dideoxy-D-glucose <=> dTDP-4-oxo-2,6-dideoxy-L-mannose | cytosol_0 | 5.1.3.- | BLJAPNOD_03530 | -
dTDP-4-amino-4,6-dideoxy-D-glucose ammonia-lyase(dTDP-3-oxo-4,6-dideoxy-D-glucose-forming) | dTDP-4-amino-4,6-dideoxy-D-glucose <=> NH3 + dTDP-3-oxo-4,6-dideoxy-D-glucose | cytosol_0 | 4.3.1.- | BLJAPNOD_06092 or BLJAPNOD_04749 or BLJAPNOD_05934 | -

Genes: BLJAPNOD_06217, BLJAPNOD_03530, BLJAPNOD_06092, BLJAPNOD_04749, BLJAPNOD_05934

Subsystem: Polyketide sugar unit biosynthesis